Butanoate metabolism - Streptomyces sp. Go40/10
KEGG pathway stgo00650
Organism: Streptomyces sp. Go40/10 (Prokaryotes > Bacteria > Actinomycetota > Streptomyces)
The steps and any description are KEGG's general ones. This genome's genes are matched to them by orthology.
Class: Metabolism > Carbohydrate metabolism

[GABA (gamma-Aminobutyrate) shunt (module M00027, complete in this genome)]
1) L-Glutamate => 4-Aminobutanoate. L-Glutamate <=> 4-Aminobutanoate + CO2 (R00261, EC 4.1.1.15). Catalysed by glutamate decarboxylase: KBP30_18905.
2) 4-Aminobutanoate <=> Succinate semialdehyde. 4-Aminobutanoate + 2-Oxoglutarate <=> Succinate semialdehyde + L-Glutamate (R01648, EC 2.6.1.19). Catalysed by 4-aminobutyrate aminotransferase: KBP30_08785; 4-aminobutyrate aminotransferase / (S)-3-amino-2-methylpropionate transaminase / 5-aminovalerate transaminase: gabT (KBP30_12575).
3) Succinate semialdehyde => Succinate. Succinate semialdehyde + NAD+ + H2O <=> Succinate + NADH + H+ (R00713, EC 1.2.1.16). Catalysed by succinate-semialdehyde dehydrogenase / glutarate-semialdehyde dehydrogenase: KBP30_01255, KBP30_17115, KBP30_34380. Alternatively: Succinate semialdehyde + NADP+ + H2O <=> Succinate + NADPH + H+ (R00714, EC 1.2.1.16, 1.2.1.79). Catalysed by succinate-semialdehyde dehydrogenase / glutarate-semialdehyde dehydrogenase: KBP30_01255, KBP30_17115, KBP30_34380.

[Ketone body biosynthesis, acetyl-CoA => acetoacetate/3-hydroxybutyrate/acetone (module M00088, partly present)]
1) Acetyl-CoA <=> Acetoacetyl-CoA. 2 Acetyl-CoA <=> CoA + Acetoacetyl-CoA (R00238, EC 2.3.1.9). Catalysed by acetyl-CoA C-acetyltransferase: KBP30_07700, KBP30_13975, KBP30_24195, KBP30_36960.
2) Acetoacetyl-CoA + Acetyl-CoA => (S)-3-Hydroxy-3-methylglutaryl-CoA. Reaction R01978. No gene is listed for this step.
3) (S)-3-Hydroxy-3-methylglutaryl-CoA => Acetoacetate + Acetyl-CoA. (S)-3-Hydroxy-3-methylglutaryl-CoA <=> Acetyl-CoA + Acetoacetate (R01360, EC 4.1.3.4). Catalysed by hydroxymethylglutaryl-CoA lyase: KBP30_25595.
4) Acetoacetate <=> (R)-3-Hydroxybutanoate. (R)-3-Hydroxybutanoate + NAD+ <=> Acetoacetate + NADH + H+ (R01361, EC 1.1.1.30). Catalysed by 3-hydroxybutyrate dehydrogenase: KBP30_35365.
5) From the product of step 3: Acetoacetate => Acetone. Reaction R01366. No gene is listed for this step.

[Further reactions]
* Acetoacetate <=> Acetoacetyl-CoA. Succinyl-CoA + Acetoacetate <=> Succinate + Acetoacetyl-CoA (R00410, EC 2.8.3.5). Catalysed by 3-oxoacid CoA-transferase subunit A: KBP30_07795; 3-oxoacid CoA-transferase subunit B: KBP30_07800.
* Acetoacetate => Acetoacetyl-CoA. ATP + Acetoacetate + CoA <=> AMP + Diphosphate + Acetoacetyl-CoA (R01357, EC 6.2.1.16). Catalysed by acetoacetyl-CoA synthetase: KBP30_09265, KBP30_33405.
* Propan-2-ol <=> Acetone. Propan-2-ol + NAD+ <=> Acetone + NADH + H+ (R10703, EC 1.1.1.-). Catalysed by alcohol dehydrogenase: KBP30_03265, KBP30_03325.
* Succinate <=> Fumarate. Quinone + Succinate <=> Hydroquinone + Fumarate (R02164, EC 1.3.5.1). Catalysed by succinate dehydrogenase flavoprotein subunit: KBP30_06335, KBP30_15745, sdhA (KBP30_16740); succinate dehydrogenase iron-sulfur subunit: KBP30_06330, KBP30_15750, KBP30_16745; succinate dehydrogenase cytochrome b subunit: KBP30_06340, sdhC (KBP30_16730); succinate dehydrogenase membrane anchor subunit: KBP30_16735.
* Pyruvate => (S)-2-Acetolactate. (S)-2-Acetolactate + CO2 <=> 2 Pyruvate (R00226, EC 2.2.1.6). Catalysed by acetolactate synthase I/II/III large subunit: KBP30_13390, KBP30_25660; acetolactate synthase I/III small subunit: ilvN (KBP30_13385).
* Pyruvate => Acetyl-CoA. 2 Reduced ferredoxin + Acetyl-CoA + CO2 + 2 H+ <=> 2 Oxidized ferredoxin + Pyruvate + CoA (R01196, EC 1.2.7.11). Catalysed by 2-oxoglutarate/2-oxoacid ferredoxin oxidoreductase subunit alpha: KBP30_17805; 2-oxoglutarate/2-oxoacid ferredoxin oxidoreductase subunit beta: KBP30_17810.
* Crotonoyl-CoA <=> (S)-3-Hydroxybutanoyl-CoA. (S)-3-Hydroxybutanoyl-CoA <=> Crotonoyl-CoA + H2O (R03026, EC 4.2.1.17). Catalysed by enoyl-CoA hydratase: KBP30_13680; 3-hydroxyacyl-CoA dehydrogenase / enoyl-CoA hydratase / 3-hydroxybutyryl-CoA epimerase: KBP30_07695.
* (S)-3-Hydroxybutanoyl-CoA <=> Acetoacetyl-CoA. (S)-3-Hydroxybutanoyl-CoA + NAD+ <=> Acetoacetyl-CoA + NADH + H+ (R01975, EC 1.1.1.35). Catalysed by 3-hydroxyacyl-CoA dehydrogenase / enoyl-CoA hydratase / 3-hydroxybutyryl-CoA epimerase: KBP30_07695.
* (S)-3-Hydroxybutanoyl-CoA <=> Acetoacetyl-CoA. (S)-3-Hydroxybutanoyl-CoA + NADP+ <=> Acetoacetyl-CoA + NADPH + H+ (R01976, EC 1.1.1.157). Catalysed by 3-hydroxybutyryl-CoA dehydrogenase: KBP30_08545, KBP30_14045, KBP30_21400, KBP30_32225.
* (S)-3-Hydroxybutanoyl-CoA <=> (R)-3-Hydroxybutanoyl-CoA (R03276, EC 5.1.2.3). Catalysed by 3-hydroxyacyl-CoA dehydrogenase / enoyl-CoA hydratase / 3-hydroxybutyryl-CoA epimerase: KBP30_07695.
* Crotonoyl-CoA => Butanoyl-CoA. Butanoyl-CoA + NADP+ <=> Crotonoyl-CoA + NADPH + H+ (R09738, EC 1.3.1.86). Catalysed by crotonyl-CoA reductase: ccrA (KBP30_01650), ccrA (KBP30_08555).

[Compounds on the reference map, across all species]
Pyruvate; Acetyl-CoA; L-Glutamate; 2-Oxoglutarate; Succinate; Succinyl-CoA; Fumarate; Methanol; Butanoyl-CoA; Acetoacetate; Acetone; Succinate semialdehyde; Butanoic acid; Acetoacetyl-CoA; 4-Aminobutanoate; (S)-3-Hydroxy-3-methylglutaryl-CoA; (R)-Malate; Diacetyl; (R)-Acetoin; Crotonoyl-CoA; 4-Hydroxybutanoic acid; (R)-3-Hydroxybutanoate; (S)-3-Hydroxybutanoyl-CoA; Maleic acid; Butanal; (S)-Acetoin; Propan-2-ol; Vinylacetyl-CoA; Glutaconyl-1-CoA; Butanoylphosphate; 2-Hydroxyglutarate; (R,R)-Butane-2,3-diol; (S,S)-Butane-2,3-diol; 2-Hydroxyglutaryl-CoA; (R)-3-Hydroxybutanoyl-CoA; (R)-3-((R)-3-Hydroxybutanoyloxy)butanoate; (S)-2-Acetolactate; 1-Butanol; Poly-beta-hydroxybutyrate; 3-Butynoate; 3-Butyn-1-al; 3-Butyn-1-ol; 4-Hydroxybutyryl-CoA; Methyl acetate; meso-2,3-Butanediol; Propane; Butane

[Modules complete in this genome]
* GABA (gamma-Aminobutyrate) shunt (M00027)

[Related pathways]
* Glycolysis / Gluconeogenesis; Citrate cycle (TCA cycle); Alanine, aspartate and glutamate metabolism; Arginine and proline metabolism; Pyruvate metabolism; Vitamin B6 metabolism; Biosynthesis of type II polyketide backbone
